# Chlorocyclohexane and chlorobenzene degradation - Burkholderia mallei BMQ
KEGG pathway bmaq00361
Organism: Burkholderia mallei BMQ (Prokaryotes > Bacteria > Betaproteobacteria > Burkholderia)
Derived from the reference map by orthology, which does not show that the pathway is active here.
Class: Metabolism > Xenobiotics biodegradation and metabolism

[Reactions]
- 2,5-Dichloro-carboxymethylenebut-2-en-4-olide => 2,5-Dichloro-4-oxohex-2-enedioate. 2,5-Dichloro-carboxymethylenebut-2-en-4-olide + H2O <=> 2,5-Dichloro-4-oxohex-2-enedioate (R06835, EC 3.1.1.45). Catalysed by carboxymethylenebutenolidase: DM76_855, DM76_4111.
- Chloroacetic acid => Glycolate. Chloroacetic acid + H2O <=> Glycolate + Hydrochloric acid (R05287, EC 3.8.1.2). Catalysed by 2-haloacid dehalogenase: dehII (DM76_4191), DM76_4789, dehII (DM76_218).
- cis-2-Chloro-4-carboxymethylenebut-2-en-1,4-olide => 2-Chloromaleylacetate. cis-2-Chloro-4-carboxymethylenebut-2-en-1,4-olide + H2O <=> 2-Chloromaleylacetate (R05511, EC 3.1.1.45). Catalysed by carboxymethylenebutenolidase: DM76_855, DM76_4111.
- trans-4-Carboxymethylenebut-2-en-4-olide => 2-Maleylacetate. trans-4-Carboxymethylenebut-2-en-4-olide + H2O <=> 2-Maleylacetate (R06838, EC 3.1.1.45). Catalysed by carboxymethylenebutenolidase: DM76_855, DM76_4111.
- 4-Chlorocatechol => 3-Chloro-cis,cis-muconate. 4-Chlorocatechol + Oxygen <=> 3-Chloro-cis,cis-muconate (R04258, EC 1.13.11.1). Catalysed by catechol 1,2-dioxygenase: catA (DM76_4215).
- cis-4-Carboxymethylenebut-2-en-4-olide => 2-Maleylacetate. cis-4-Carboxymethylenebut-2-en-4-olide + H2O <=> 2-Maleylacetate (R03893, EC 3.1.1.45). Catalysed by carboxymethylenebutenolidase: DM76_855, DM76_4111.
- 3-Chloro-cis,cis-muconate => Protoanemonin. 3-Chloro-cis,cis-muconate <=> Protoanemonin + Hydrochloric acid + CO2 (R05390, EC 5.5.1.1). Catalysed by muconate cycloisomerase: DM76_4214.
- Protoanemonin => cis-Acetylacrylate. Protoanemonin + H2O <=> cis-Acetylacrylate (R05510, EC 3.1.1.45). Catalysed by carboxymethylenebutenolidase: DM76_855, DM76_4111.
- Tetrachlorocatechol => Tetrachloro-cis,cis-muconate. Tetrachlorocatechol + Oxygen <=> Tetrachloro-cis,cis-muconate (R09134, EC 1.13.11.1). Catalysed by catechol 1,2-dioxygenase: catA.
- 2,3,5-Trichlorodienelactone => 2,3,5-Trichloromaleylacetate. 2,3,5-Trichlorodienelactone + H2O <=> 2,3,5-Trichloromaleylacetate (R09136, EC 3.1.1.45). Catalysed by carboxymethylenebutenolidase: DM76_855, DM76_4111.
